A KEGG organism pathway
Organism: Mycolicibacterium gilvum Spyr1 (Prokaryotes > Bacteria > Actinomycetota > Mycolicibacterium) (part 2 of 3)
Genes are placed on KEGG's reference pathway by orthology. The organism may not use every step.

Reaction sequence 20 (genes listed for only part of it)
1. D-Glucose 1-phosphate <=> ADP-glucose. ATP + D-Glucose 1-phosphate <=> Diphosphate + ADP-glucose (R00948, EC 2.7.7.27). Catalysed by glucose-1-phosphate adenylyltransferase: Mspyr1_16250.
2. ADP-glucose <=> Amylose. Reaction R02421. No gene is listed for this step.
3. Amylose <=> Starch (R02110, EC 2.4.1.18). Catalysed by 1,4-alpha-glucan branching enzyme: Mspyr1_17760; 1,4-alpha-glucan branching enzyme: Mspyr1_36070.
4. Starch <=> Maltodextrin. Starch + n H2O <=> (n+1) Maltodextrin (R11261, EC 3.2.1.68). Catalysed by isoamylase: Mspyr1_29740, Mspyr1_51000.
5. Maltodextrin <=> 1-alpha-D-[(1->4)-alpha-D-Glucosyl](n-1)-alpha-D-glucopyranoside (R01824, EC 5.4.99.15). Catalysed by (1->4)-alpha-D-glucan 1-alpha-D-glucosylmutase: Mspyr1_29750.
6. 1-alpha-D-[(1->4)-alpha-D-Glucosyl](n-1)-alpha-D-glucopyranoside <=> alpha,alpha-Trehalose. 1-alpha-D-[(1->4)-alpha-D-Glucosyl](n-1)-alpha-D-glucopyranoside + H2O <=> alpha,alpha-Trehalose + Maltodextrin (R11256, EC 3.2.1.141). Catalysed by maltooligosyltrehalose trehalohydrolase: Mspyr1_29760.

Reaction sequence 21
1. Chorismate <=> Prephenate (R01715, EC 5.4.99.5). Catalysed by chorismate mutase: Mspyr1_10550, Mspyr1_12610.
2. Prephenate <=> Phenylpyruvate. Prephenate <=> Phenylpyruvate + H2O + CO2 (R01373, EC 4.2.1.51). Catalysed by prephenate dehydratase: Mspyr1_50420.
3. Phenylpyruvate <=> L-Phenylalanine. L-Phenylalanine + 2-Oxoglutarate <=> Phenylpyruvate + L-Glutamate (R00694, EC 2.6.1.9). Catalysed by histidinol-phosphate aminotransferase: Mspyr1_29550, Mspyr1_49890.

Reaction sequence 22 (genes listed for only part of it)
1. Lycopene <=> gamma-Carotene (R05341, EC 5.5.1.19). Catalysed by lycopene beta-cyclase: Mspyr1_52380.
2. gamma-Carotene <=> beta-Carotene (R03824, EC 5.5.1.19). Catalysed by lycopene beta-cyclase: Mspyr1_52380.
3. beta-Carotene <=> beta-Cryptoxanthin. Reaction R07558. No gene is listed for this step.
4. beta-Cryptoxanthin <=> Zeaxanthin. Reaction R07559. No gene is listed for this step.

Further reactions
  Obtusifoliol <=> 4alpha-Methyl-5alpha-ergosta-8,14,24(28)-trien-3beta-ol. Obtusifoliol + 3 [Reduced NADPH---hemoprotein reductase] + 3 Oxygen <=> 4alpha-Methyl-5alpha-ergosta-8,14,24(28)-trien-3beta-ol + Formate + 3 [Oxidized NADPH---hemoprotein reductase] + 4 H2O (R05731, EC 1.14.14.154). Catalysed by sterol 14alpha-demethylase: Mspyr1_09820.
  Lanosterol <=> 4,4-Dimethyl-5alpha-cholesta-8,14,24-trien-3beta-ol. Lanosterol + 3 [Reduced NADPH---hemoprotein reductase] + 3 Oxygen <=> 4,4-Dimethyl-5alpha-cholesta-8,14,24-trien-3beta-ol + Formate + 3 [Oxidized NADPH---hemoprotein reductase] + 4 H2O (R05640, EC 1.14.14.154). Catalysed by sterol 14alpha-demethylase: Mspyr1_09820.
  OPC8-CoA <=> trans-2-Enoyl-OPC8-CoA. OPC8-CoA + FAD <=> trans-2-Enoyl-OPC8-CoA + FADH2 (R07888, EC 1.3.3.6). Catalysed by acyl-CoA oxidase: Mspyr1_21640.
  3-Oxo-OPC8-CoA <=> OPC6-CoA. OPC6-CoA + Acetyl-CoA <=> CoA + 3-Oxo-OPC8-CoA (R07891, EC 2.3.1.16). Catalysed by acetyl-CoA acyltransferase: Mspyr1_37050, Mspyr1_14490, Mspyr1_15430, Mspyr1_18710, Mspyr1_31230.
  OPC6-CoA <=> trans-2-Enoyl-OPC6-CoA. OPC6-CoA + FAD <=> trans-2-Enoyl-OPC6-CoA + FADH2 (R07892, EC 1.3.3.6). Catalysed by acyl-CoA oxidase: Mspyr1_21640.
  3-Oxo-OPC6-CoA <=> OPC4-CoA. OPC4-CoA + Acetyl-CoA <=> CoA + 3-Oxo-OPC6-CoA (R07895, EC 2.3.1.16). Catalysed by acetyl-CoA acyltransferase: Mspyr1_37050, Mspyr1_14490, Mspyr1_15430, Mspyr1_18710, Mspyr1_31230.
  OPC4-CoA <=> trans-2-Enoyl-OPC4-CoA. OPC4-CoA + FAD <=> trans-2-Enoyl-OPC4-CoA + FADH2 (R07896, EC 1.3.3.6). Catalysed by acyl-CoA oxidase: Mspyr1_21640.
  3-Oxo-OPC4-CoA <=> (+)-7-Isojasmonic acid CoA. (+)-7-Isojasmonic acid CoA + Acetyl-CoA <=> CoA + 3-Oxo-OPC4-CoA (R07899, EC 2.3.1.16). Catalysed by acetyl-CoA acyltransferase: Mspyr1_37050, Mspyr1_14490, Mspyr1_15430, Mspyr1_18710, Mspyr1_31230.
  2,3-Dimethyl-5-phytylquinol <=> gamma-Tocopherol (R07502, EC 5.5.1.24). Catalysed by tocopherol cyclase: Mspyr1_38280.
  2-Methyl-6-phytylquinol <=> delta-Tocopherol (R07503, EC 5.5.1.24). Catalysed by tocopherol cyclase: Mspyr1_38280.
  6-Geranylgeranyl-2,3-dimethylbenzene-1,4-diol <=> gamma-Tocotrienol. gamma-Tocotrienol <=> 6-Geranylgeranyl-2,3-dimethylbenzene-1,4-diol (R10624, EC 5.5.1.24). Catalysed by tocopherol cyclase: Mspyr1_38280.
  6-Geranylgeranyl-2-methylbenzene-1,4-diol <=> delta-Tocotrienol. delta-Tocotrienol <=> 6-Geranylgeranyl-2-methylbenzene-1,4-diol (R10623, EC 5.5.1.24). Catalysed by tocopherol cyclase: Mspyr1_38280.
  Acetyl-CoA <=> Acetoacetyl-CoA. 2 Acetyl-CoA <=> CoA + Acetoacetyl-CoA (R00238, EC 2.3.1.16, 2.3.1.9). Catalysed by acetyl-CoA C-acetyltransferase: Mspyr1_03430, Mspyr1_08910, Mspyr1_09200, Mspyr1_10730, Mspyr1_11920, Mspyr1_12690, Mspyr1_14640, Mspyr1_17730, Mspyr1_19320, Mspyr1_26710, Mspyr1_37050, Mspyr1_37170, Mspyr1_46830, Mspyr1_48300; acetyl-CoA acyltransferase: Mspyr1_37050, Mspyr1_14490, Mspyr1_15430, Mspyr1_18710, Mspyr1_31230.
  2-Phosphoglycolate <=> Glycolate. 2-Phosphoglycolate + H2O <=> Glycolate + Orthophosphate (R01334, EC 3.1.3.18). Catalysed by phosphoglycolate phosphatase: Mspyr1_22320.
  Glycolate + Oxygen <=> Glyoxylate + Hydrogen peroxide (R00475, EC 1.1.3.15). Catalysed by glycolate dehydrogenase FAD-linked subunit: Mspyr1_16620.
  Hydrogen peroxide <=> Oxygen. 2 Hydrogen peroxide <=> Oxygen + 2 H2O (R00009, EC 1.11.1.6). Catalysed by catalase: Mspyr1_27830, Mspyr1_48710.
  Glycine <=> L-Serine. 5,10-Methylenetetrahydrofolate + Glycine + H2O <=> Tetrahydrofolate + L-Serine (R00945, EC 2.1.2.1). Catalysed by glycine hydroxymethyltransferase: Mspyr1_14840.
  Glycine <=> Ammonia. Glycine + Tetrahydrofolate + NAD+ <=> 5,10-Methylenetetrahydrofolate + Ammonia + CO2 + NADH + H+ (R01221, EC 1.4.1.27). Catalysed by glycine cleavage system P protein (glycine dehydrogenase): Mspyr1_27290; dihydrolipoyl dehydrogenase: Mspyr1_06690; glycine cleavage system T protein (aminomethyltransferase): Mspyr1_22710, Mspyr1_45540; glycine cleavage system H protein: Mspyr1_27350.
  2-Methoxy-6-all-trans-polyprenyl-1,4-benzoquinol <=> 5-Methoxy-2-methyl-3-(all-trans-polyprenyl)benzene-1,4-diol. S-Adenosyl-L-methionine + 2-Methoxy-6-all-trans-polyprenyl-1,4-benzoquinol <=> S-Adenosyl-L-homocysteine + 5-Methoxy-2-methyl-3-(all-trans-polyprenyl)benzene-1,4-diol (R09737, EC 2.1.1.201). Catalysed by demethylmenaquinone methyltransferase / 2-methoxy-6-polyprenyl-1,4-benzoquinol methylase: Mspyr1_08050.
  D-Fructose 6-phosphate <=> D-Mannose 6-phosphate. D-Mannose 6-phosphate <=> D-Fructose 6-phosphate (R00772, EC 5.3.1.8). Catalysed by mannose-6-phosphate isomerase: Mspyr1_40580.
  D-Mannose 6-phosphate <=> D-Mannose 1-phosphate (R01818, EC 5.4.2.8). Catalysed by phosphomannomutase: Mspyr1_40600, Mspyr1_42410.
  D-Mannose 1-phosphate <=> GDP-mannose. GTP + D-Mannose 1-phosphate <=> Diphosphate + GDP-mannose (R00885, EC 2.7.7.13). Catalysed by mannose-1-phosphate guanylyltransferase: Mspyr1_40680.
  Anthraniloyl-CoA <=> 2-Methylquinolin-4-ol. Anthraniloyl-CoA + 2 Malonyl-CoA <=> 2-Methylquinolin-4-ol + 3 CO2 + 3 CoA (R12049, EC 2.3.1.-). Catalysed by acyl carrier protein: Mspyr1_22180, Mspyr1_38060.
  Indoleglycerol phosphate <=> Indole. Indoleglycerol phosphate <=> Indole + D-Glyceraldehyde 3-phosphate (R02340, EC 4.2.1.20). Catalysed by tryptophan synthase alpha chain: Mspyr1_29420; tryptophan synthase beta chain: Mspyr1_29430; tryptophan synthase beta chain: Mspyr1_24930.
  L-Methionine <=> S-Adenosyl-L-methionine. Orthophosphate + Diphosphate + S-Adenosyl-L-methionine <=> ATP + L-Methionine + H2O (R00177, EC 2.5.1.6). Catalysed by S-adenosylmethionine synthetase: Mspyr1_30780.
  L-4-Hydroxyphenylglycine + L-Arginine + L-Serine <=> Nocardicin G. 5 ATP + 3 L-4-Hydroxyphenylglycine + L-Arginine + L-Serine + H2O <=> 5 AMP + 5 Diphosphate + Nocardicin G + L-4-Hydroxyphenylglycyl-L-arginine (R10880). Catalysed by MbtH protein: Mspyr1_21360.
  delta-Carotene <=> alpha-Carotene (R06962, EC 5.5.1.19). Catalysed by lycopene beta-cyclase: Mspyr1_52380.
  Malonyl-CoA <=> 6-Methylsalicylate. Acetyl-CoA + 3 Malonyl-CoA + NADPH + H+ <=> 6-Methylsalicylate + 4 CoA + 3 CO2 + NADP+ + H2O (R07253, EC 2.3.1.165). Catalysed by 6-methylsalicylic acid synthase: Mspyr1_21270.
  Fe-coproporphyrin III <=> Heme. Fe-coproporphyrin III + 2 Hydrogen peroxide <=> Heme + 2 CO2 + 4 H2O (R11522, EC 1.3.98.5). Catalysed by hydrogen peroxide-dependent heme synthase: Mspyr1_32620.
  L-Arogenate <=> L-Phenylalanine. L-Arogenate <=> L-Phenylalanine + H2O + CO2 (R00691, EC 4.2.1.51). Catalysed by prephenate dehydratase: Mspyr1_50420.
  O-Acetyl-L-serine + Hydrogen sulfide <=> L-Cysteine. O-Acetyl-L-serine + Hydrogen sulfide <=> L-Cysteine + Acetate (R00897, EC 2.5.1.47). Catalysed by cysteine synthase: Mspyr1_48150.
  Lanosterol <=> 4,4-Dimethyl-5alpha-cholesta-8,14,24-trien-3beta-ol. Lanosterol + 6 Reduced ferredoxin + 6 H+ + 3 Oxygen <=> 4,4-Dimethyl-5alpha-cholesta-8,14,24-trien-3beta-ol + Formate + 6 Oxidized ferredoxin + 4 H2O (R12323, EC 1.14.15.36). Catalysed by sterol 14alpha-demethylase: Mspyr1_09820.
  Acyl-carrier protein + Malonyl-CoA <=> Malonyl-[acyl-carrier protein]. Malonyl-CoA + Acyl-carrier protein <=> CoA + Malonyl-[acyl-carrier protein] (R01626, EC 2.3.1.39). Catalysed by [acyl-carrier-protein] S-malonyltransferase: Mspyr1_22190, Mspyr1_45200.
  Links Long-chain acyl-[acyl-carrier protein] + Malonyl-[acyl-carrier protein] and Acyl-carrier protein + Long-chain 3-oxoacyl-[acyl-carrier protein]. Long-chain acyl-[acyl-carrier protein] + Malonyl-[acyl-carrier protein] <=> Long-chain 3-oxoacyl-[acyl-carrier protein] + CO2 + Acyl-carrier protein (R13258, EC 2.3.1.293). Catalysed by meromycolic acid 3-oxoacyl-[acyl-carrier protein] synthase I: Mspyr1_11830, Mspyr1_22170.
  Links Very-long-chain acyl-[acyl-carrier protein] + Malonyl-[acyl-carrier protein] and Acyl-carrier protein + Very-long-chain 3-oxoacyl-[acyl-carrier protein]. Very-long-chain acyl-[acyl-carrier protein] + Malonyl-[acyl-carrier protein] <=> Very-long-chain 3-oxoacyl-[acyl-carrier protein] + CO2 + Acyl-carrier protein (R13262, EC 2.3.1.293). Catalysed by meromycolic acid 3-oxoacyl-[acyl-carrier protein] synthase I: Mspyr1_11830, Mspyr1_22170.
  Ultra-long-chain mono-unsaturated acyl-[acyl-carrier protein] + Malonyl-[acyl-carrier protein] <=> Ultra-long-chain mono-unsaturated 3-oxo-fatty acyl-[acyl-carrier protein]. Ultra-long-chain mono-unsaturated acyl-[acyl-carrier protein] + Malonyl-[acyl-carrier protein] <=> Ultra-long-chain mono-unsaturated 3-oxo-fatty acyl-[acyl-carrier protein] + CO2 + Acyl-carrier protein (R13266, EC 2.3.1.293). Catalysed by meromycolic acid 3-oxoacyl-[acyl-carrier protein] synthase I: Mspyr1_11830, Mspyr1_22170.
  Ultra-long-chain mono-unsaturated 3-oxo-fatty acyl-[acyl-carrier protein] <=> Ultra-long-chain mono-unsaturated (3R)-3-hydroxyacyl-[acyl-carrier protein]. Ultra-long-chain mono-unsaturated (3R)-3-hydroxyacyl-[acyl-carrier protein] + NADP+ <=> Ultra-long-chain mono-unsaturated 3-oxo-fatty acyl-[acyl-carrier protein] + NADPH + H+ (R13267, EC 1.1.1.-). Catalysed by meromycolic acid 3-oxoacyl-[acyl-carrier protein] reductase: Mspyr1_30040.
  Ultra-long-chain mono-unsaturated (3R)-3-hydroxyacyl-[acyl-carrier protein] <=> Ultra-long-chain mono-unsaturated trans-2-enoyl-[acyl-carrier protein]. Ultra-long-chain mono-unsaturated (3R)-3-hydroxyacyl-[acyl-carrier protein] <=> Ultra-long-chain mono-unsaturated trans-2-enoyl-[acyl-carrier protein] + H2O (R13268, EC 4.2.1.-). Catalysed by meromycolic acid (3R)-3-hydroxyacyl-[acyl-carrier protein] dehydratase HadA: Mspyr1_45390; meromycolic acid (3R)-3-hydroxyacyl-[acyl-carrier protein] dehydratase HadB: Mspyr1_45380.
  Ultra-long-chain mono-unsaturated trans-2-enoyl-[acyl-carrier protein] <=> Ultra-long-chain mono-unsaturated acyl-[acyl-carrier protein]. Ultra-long-chain mono-unsaturated acyl-[acyl-carrier protein] + NAD+ <=> Ultra-long-chain mono-unsaturated trans-2-enoyl-[acyl-carrier protein] + NADH + H+ (R13269, EC 1.3.1.118). Catalysed by meromycolic acid enoyl-[acyl-carrier protein] reductase: Mspyr1_30030.
  Ultra-long-chain di-unsaturated acyl-[acyl-carrier protein] + Malonyl-[acyl-carrier protein] <=> Ultra-long-chain di-unsaturated 3-oxo-fatty acyl-[acyl-carrier protein]. Ultra-long-chain di-unsaturated acyl-[acyl-carrier protein] + Malonyl-[acyl-carrier protein] <=> Ultra-long-chain di-unsaturated 3-oxo-fatty acyl-[acyl-carrier protein] + CO2 + Acyl-carrier protein (R13270, EC 2.3.1.294). Catalysed by meromycolic acid 3-oxoacyl-[acyl-carrier protein] synthase II: Mspyr1_22160.
  Ultra-long-chain di-unsaturated 3-oxo-fatty acyl-[acyl-carrier protein] <=> Ultra-long-chain di-unsaturated (3R)-3-hydroxyacyl-[acyl-carrier protein]. Ultra-long-chain di-unsaturated (3R)-3-hydroxyacyl-[acyl-carrier protein] + NADP+ <=> Ultra-long-chain di-unsaturated 3-oxo-fatty acyl-[acyl-carrier protein] + NADPH + H+ (R13271, EC 1.1.1.-). Catalysed by meromycolic acid 3-oxoacyl-[acyl-carrier protein] reductase: Mspyr1_30040.
  Ultra-long-chain di-unsaturated (3R)-3-hydroxyacyl-[acyl-carrier protein] <=> Ultra-long-chain di-unsaturated trans-2-enoyl-[acyl-carrier protein]. Ultra-long-chain di-unsaturated (3R)-3-hydroxyacyl-[acyl-carrier protein] <=> Ultra-long-chain di-unsaturated trans-2-enoyl-[acyl-carrier protein] + H2O (R13272, EC 4.2.1.-). Catalysed by meromycolic acid (3R)-3-hydroxyacyl-[acyl-carrier protein] dehydratase HadB: Mspyr1_45380; meromycolic acid (3R)-3-hydroxyacyl-[acyl-carrier protein] dehydratase HadC: Mspyr1_45370; meromycolic acid (3R)-3-hydroxyacyl-[acyl-carrier protein] dehydratase HadD: Mspyr1_07140.
  Ultra-long-chain di-unsaturated trans-2-enoyl-[acyl-carrier protein] <=> Ultra-long-chain di-unsaturated acyl-[acyl-carrier protein]. Ultra-long-chain di-unsaturated acyl-[acyl-carrier protein] + NAD+ <=> Ultra-long-chain di-unsaturated trans-2-enoyl-[acyl-carrier protein] + NADH + H+ (R13273, EC 1.3.1.118). Catalysed by meromycolic acid enoyl-[acyl-carrier protein] reductase: Mspyr1_30030.
  Acetyl-CoA <=> Malonyl-CoA. ATP + Acetyl-CoA + HCO3- <=> ADP + Orthophosphate + Malonyl-CoA (R00742, EC 6.4.1.2). Catalysed by acetyl-CoA carboxylase biotin carboxyl carrier protein: Mspyr1_40190; acetyl-CoA/propionyl-CoA/long-chain acyl-CoA carboxylase, biotin carboxylase, biotin carboxyl carrier protein: Mspyr1_41930; acetyl-CoA/propionyl-CoA carboxylase carboxyl transferase subunit: Mspyr1_22150.
  Acetaldehyde <=> Acetate. Acetaldehyde + NAD+ + H2O <=> Acetate + NADH + H+ (R00710, EC 1.2.1.3). Catalysed by aldehyde dehydrogenase (NAD+): Mspyr1_00900, Mspyr1_03260, Mspyr1_09860, Mspyr1_11810, Mspyr1_19290, Mspyr1_34620, Mspyr1_34940, Mspyr1_36850, Mspyr1_42090.
  Acetate <=> Acetyl-CoA. ATP + Acetate + CoA <=> AMP + Diphosphate + Acetyl-CoA (R00235, EC 6.2.1.1). Catalysed by acetyl-CoA synthetase: Mspyr1_42820, Mspyr1_44010, Mspyr1_47930.
  Propanoyl-CoA + Acetyl-CoA <=> 2-Methylacetoacetyl-CoA. Propanoyl-CoA + Acetyl-CoA <=> CoA + 2-Methylacetoacetyl-CoA (R00927, EC 2.3.1.16). Catalysed by acetyl-CoA acyltransferase: Mspyr1_37050, Mspyr1_14490, Mspyr1_15430, Mspyr1_18710, Mspyr1_31230.
  Acetaldehyde <=> Acetate. Acetaldehyde + NADP+ + H2O <=> Acetate + NADPH + H+ (R00711, EC 1.2.1.-). Catalysed by aldehyde dehydrogenase: Mspyr1_43690.
  Malonyl-CoA <=> Dodecanoyl-[acyl-carrier protein]. Malonyl-CoA + Acetyl-CoA <=> Dodecanoyl-[acyl-carrier protein] (R11671). Catalysed by 3-oxoacyl-[acyl-carrier protein] reductase: Mspyr1_03420, Mspyr1_04620, Mspyr1_12320, Mspyr1_14950, Mspyr1_18500, Mspyr1_28180, Mspyr1_37180, Mspyr1_46850, Mspyr1_49460; [acyl-carrier-protein] S-malonyltransferase: Mspyr1_22190, Mspyr1_45200.
  Pyruvate <=> Phosphoenolpyruvate. ATP + Pyruvate + H2O <=> AMP + Phosphoenolpyruvate + Orthophosphate (R00199, EC 2.7.9.2). Catalysed by pyruvate, water dikinase: Mspyr1_44080.
  Pyruvate <=> Phosphoenolpyruvate. ATP + Pyruvate <=> ADP + Phosphoenolpyruvate (R00200, EC 2.7.1.40). Catalysed by pyruvate kinase: Mspyr1_05140, Mspyr1_29350.
  Pyruvate <=> Acetyl-CoA. Pyruvate + CoA + NAD+ <=> Acetyl-CoA + CO2 + NADH + H+ (R00209, EC 1.2.1.104). Catalysed by pyruvate dehydrogenase E1 component: Mspyr1_22210; dihydrolipoyl dehydrogenase: Mspyr1_06690; pyruvate dehydrogenase E2 component (dihydrolipoyllysine-residue acetyltransferase): Mspyr1_22670.
  Pyruvate <=> Acetyl-CoA. 2 Reduced ferredoxin + Acetyl-CoA + CO2 + 2 H+ <=> 2 Oxidized ferredoxin + Pyruvate + CoA (R01196, EC 1.2.7.11). Catalysed by 2-oxoglutarate/2-oxoacid ferredoxin oxidoreductase subunit alpha: Mspyr1_20510; 2-oxoglutarate/2-oxoacid ferredoxin oxidoreductase subunit beta: Mspyr1_20520.
  Oxaloacetate <=> Phosphoenolpyruvate. GTP + Oxaloacetate <=> GDP + Phosphoenolpyruvate + CO2 (R00431, EC 4.1.1.32). Catalysed by phosphoenolpyruvate carboxykinase (GTP): Mspyr1_03040.
  Oxaloacetate <=> Phosphoenolpyruvate. ITP + Oxaloacetate <=> IDP + Phosphoenolpyruvate + CO2 (R00726, EC 4.1.1.32). Catalysed by phosphoenolpyruvate carboxykinase (GTP): Mspyr1_03040.
  Sinapyl alcohol <=> Syringyl lignin (R03919, EC 1.11.1.21). Catalysed by catalase-peroxidase: Mspyr1_27880.
  Dopamine <=> 3,4-Dihydroxyphenylacetaldehyde. Dopamine + H2O + Oxygen <=> 3,4-Dihydroxyphenylacetaldehyde + Ammonia + Hydrogen peroxide (R04300, EC 1.4.3.21, 1.4.3.4). Catalysed by monoamine oxidase: Mspyr1_49510; primary-amine oxidase: Mspyr1_24430, Mspyr1_34680.
  L-Tyrosine <=> 3-(4-Hydroxyphenyl)pyruvate. L-Tyrosine + 2-Oxoglutarate <=> 3-(4-Hydroxyphenyl)pyruvate + L-Glutamate (R00734, EC 2.6.1.9). Catalysed by histidinol-phosphate aminotransferase: Mspyr1_29550, Mspyr1_49890.
  Coniferyl alcohol <=> Guaiacyl lignin (R02596, EC 1.11.1.21). Catalysed by catalase-peroxidase: Mspyr1_27880.
  4-Coumaryl alcohol <=> p-Hydroxyphenyl lignin (R04007, EC 1.11.1.21). Catalysed by catalase-peroxidase: Mspyr1_27880.
  all-trans-Neurosporene <=> beta-Zeacarotene (R04801, EC 5.5.1.19). Catalysed by lycopene beta-cyclase: Mspyr1_52380.
  Isopentenyl diphosphate + Geranyl diphosphate <=> 2-cis,6-trans-Farnesyl diphosphate. Geranyl diphosphate + Isopentenyl diphosphate <=> 2-cis,6-trans-Farnesyl diphosphate + Diphosphate (R08528, EC 2.5.1.68). Catalysed by short-chain Z-isoprenyl diphosphate synthase: Mspyr1_14790, Mspyr1_40870.
  2-cis,6-trans-Farnesyl diphosphate <=> trans,octacis-Decaprenyl diphosphate. 2-cis,6-trans-Farnesyl diphosphate + 7 Isopentenyl diphosphate <=> trans,octacis-Decaprenyl diphosphate + 7 Diphosphate (R09244, EC 2.5.1.86). Catalysed by trans,polycis-decaprenyl diphosphate synthase: Mspyr1_21510.
  Dimethylallyl diphosphate <=> tRNA containing 6-isopentenyladenosine. Dimethylallyl diphosphate + tRNA adenine <=> Diphosphate + tRNA containing 6-isopentenyladenosine (R01122, EC 2.5.1.75). Catalysed by tRNA dimethylallyltransferase: Mspyr1_33070.
  Dimethylallyl diphosphate <=> 1-Hydroxy-2-methyl-2-butenyl 4-diphosphate. Dimethylallyl diphosphate + 2 Oxidized ferredoxin + H2O <=> 1-Hydroxy-2-methyl-2-butenyl 4-diphosphate + 2 Reduced ferredoxin + 2 H+ (R08210, EC 1.17.7.4). Catalysed by 4-hydroxy-3-methylbut-2-en-1-yl diphosphate reductase: Mspyr1_15030.
  Diacetyl <=> (S)-Acetoin. Diacetyl + NADH + H+ <=> (S)-Acetoin + NAD+ (R09078, EC 1.1.1.304). Catalysed by meso-butanediol dehydrogenase / (S,S)-butanediol dehydrogenase / diacetyl reductase: Mspyr1_06590; meso-butanediol dehydrogenase / (S,S)-butanediol dehydrogenase / diacetyl reductase: Mspyr1_21970.
  L-Valine <=> 3-Methyl-2-oxobutanoic acid. L-Valine + Pyruvate <=> 3-Methyl-2-oxobutanoic acid + L-Alanine (R01215, EC 2.6.1.66). Catalysed by alanine-synthesizing transaminase: Mspyr1_04960.
  2-Oxoglutarate <=> Succinyl-CoA. 2 Reduced ferredoxin + Succinyl-CoA + CO2 + 2 H+ <=> 2 Oxidized ferredoxin + 2-Oxoglutarate + CoA (R01197, EC 1.2.7.11, 1.2.7.3). Catalysed by 2-oxoglutarate/2-oxoacid ferredoxin oxidoreductase subunit alpha: Mspyr1_20510; 2-oxoglutarate/2-oxoacid ferredoxin oxidoreductase subunit beta: Mspyr1_20520.
  2-Oxoglutarate <=> Succinyl-CoA. 2-Oxoglutarate + CoA + NAD+ <=> Succinyl-CoA + CO2 + NADH + H+ (R08549, EC 1.2.1.105). Catalysed by dihydrolipoyl dehydrogenase: Mspyr1_06690; multifunctional 2-oxoglutarate metabolism enzyme: Mspyr1_16500.
  L-Glutamate <=> 2-Oxoglutarate. 2 L-Glutamate + NADP+ <=> L-Glutamine + 2-Oxoglutarate + NADPH + H+ (R00114, EC 1.4.1.13). Catalysed by glutamate synthase (NADPH) large chain: Mspyr1_29370, Mspyr1_50730; glutamate synthase (NADPH) small chain: Mspyr1_29360, Mspyr1_50720.
  L-Glutamate <=> L-Glutamyl 5-phosphate. ATP + L-Glutamate <=> ADP + L-Glutamyl 5-phosphate (R00239, EC 2.7.2.11). Catalysed by glutamate 5-kinase: Mspyr1_20730.
  L-Glutamate <=> N-Acetyl-L-glutamate. Acetyl-CoA + L-Glutamate <=> CoA + N-Acetyl-L-glutamate (R00259, EC 2.3.1.1). Catalysed by amino-acid N-acetyltransferase: Mspyr1_33350; glutamate N-acetyltransferase / amino-acid N-acetyltransferase: Mspyr1_28710; N-acetylglutamate synthase: Mspyr1_06030.
  N-Acetyl-L-glutamate <=> N-Acetyl-L-glutamate 5-phosphate. ATP + N-Acetyl-L-glutamate <=> ADP + N-Acetyl-L-glutamate 5-phosphate (R02649, EC 2.7.2.8). Catalysed by acetylglutamate kinase: Mspyr1_28700.
  L-Glutamate + L-Aspartate 4-semialdehyde <=> 2-Oxoglutarate + L-2,4-Diaminobutanoate (R06977, EC 2.6.1.76). Catalysed by diaminobutyrate-2-oxoglutarate transaminase: Mspyr1_42430.
  Uroporphyrinogen I <=> Coproporphyrinogen I. Uroporphyrinogen I <=> Coproporphyrinogen I + 4 CO2 (R04972, EC 4.1.1.37). Catalysed by uroporphyrinogen decarboxylase: Mspyr1_32640.
  Coproporphyrinogen III <=> Coproporphyrin III. Coproporphyrinogen III + 3 Oxygen <=> Coproporphyrin III + 3 Hydrogen peroxide (R04178, EC 1.3.3.15). Catalysed by protoporphyrinogen/coproporphyrinogen III oxidase: Mspyr1_32630.
  Protoporphyrin <=> Magnesium protoporphyrin. ATP + Protoporphyrin + Magnesium cation + H2O <=> ADP + Orthophosphate + Magnesium protoporphyrin + 2 H+ (R03877, EC 6.6.1.1). Catalysed by magnesium chelatase subunit D: Mspyr1_33950; magnesium chelatase subunit I: Mspyr1_12760.
  Heme <=> Heme O. Heme + H2O + trans,trans-Farnesyl diphosphate <=> Heme O + Diphosphate (R07411, EC 2.5.1.141). Catalysed by heme o synthase: Mspyr1_30340.
  Heme O <=> Heme A. Heme O + H2O + 2 Acceptor <=> Heme A + 2 Reduced acceptor (R07412, EC 1.17.99.9). Catalysed by heme a synthase: Mspyr1_30300.
  Heme <=> Biliverdin. Heme + 6 Reduced ferredoxin + 3 Oxygen + 6 H+ <=> Biliverdin + Fe2+ + CO + 6 Oxidized ferredoxin + 3 H2O (R11579, EC 1.14.15.20). Catalysed by heme oxygenase (biliverdin-producing, ferredoxin): Mspyr1_52000.
  Heme <=> Biliverdin-IX-delta. Heme + 3 Reduced acceptor + 3 Oxygen <=> Biliverdin-IX-delta + CO + Fe2+ + 3 Acceptor + 3 H2O (R11816, EC 1.14.99.58). Catalysed by heme oxygenase (biliverdin-IX-beta and delta-forming): Mspyr1_51030.
  3-Phospho-D-glycerate <=> 3-Phospho-D-glyceroyl phosphate. ATP + 3-Phospho-D-glycerate <=> ADP + 3-Phospho-D-glyceroyl phosphate (R01512, EC 2.7.2.3). Catalysed by phosphoglycerate kinase: Mspyr1_30510.
  3-Phospho-D-glycerate <=> 3-Phosphonooxypyruvate. 3-Phospho-D-glycerate + NAD+ <=> 3-Phosphonooxypyruvate + NADH + H+ (R01513, EC 1.1.1.95). Catalysed by D-3-phosphoglycerate dehydrogenase / 2-oxoglutarate reductase: Mspyr1_35790.
  L-Serine <=> Pyruvate. L-Serine <=> Pyruvate + Ammonia (R00220, EC 4.3.1.17, 4.3.1.19). Catalysed by L-serine dehydratase: Mspyr1_00130; threonine dehydratase: Mspyr1_29770.
  L-Serine <=> O-Phospho-L-serine. O-Phospho-L-serine + H2O <=> L-Serine + Orthophosphate (R00582, EC 3.1.3.3). Catalysed by phosphoserine phosphatase: Mspyr1_36220.
  O-Phospho-L-serine <=> 3-Phosphonooxypyruvate. O-Phospho-L-serine + 2-Oxoglutarate <=> 3-Phosphonooxypyruvate + L-Glutamate (R04173, EC 2.6.1.52). Catalysed by phosphoserine aminotransferase: Mspyr1_11040.
  L-Serine <=> L-Cysteine. L-Serine + Hydrogen sulfide <=> L-Cysteine + H2O (R00891, EC 4.2.1.22). Catalysed by cystathionine beta-synthase: Mspyr1_14670.
  L-Serine <=> L-Cystathionine. L-Serine + L-Homocysteine <=> L-Cystathionine + H2O (R01290, EC 4.2.1.22). Catalysed by cystathionine beta-synthase: Mspyr1_14670.
  L-Cystathionine <=> L-Cysteine. L-Cystathionine + H2O <=> L-Cysteine + Ammonia + 2-Oxobutanoate (R01001, EC 4.4.1.1). Catalysed by cystathionine gamma-lyase: Mspyr1_35630.
  L-Homocysteine <=> L-Methionine. 5-Methyltetrahydrofolate + L-Homocysteine <=> Tetrahydrofolate + L-Methionine (R00946, EC 2.1.1.13). Catalysed by 5-methyltetrahydrofolate--homocysteine methyltransferase: Mspyr1_23680.
  2-(2'-Methylthio)ethylmalic acid <=> 3-(2'-Methylthio)ethylmalic acid (R08620, EC 4.2.1.170). Catalysed by 3-isopropylmalate/(R)-2-methylmalate dehydratase large subunit: Mspyr1_35700.
  2-Oxo-5-methylthiopentanoic acid <=> Homomethionine. 2-Oxo-5-methylthiopentanoic acid + L-Amino acid <=> Homomethionine + 2-Oxo acid (R08622, EC 2.6.1.-). Catalysed by branched-chain amino acid aminotransferase: Mspyr1_22720.
  D-Glycerate <=> 2-Phospho-D-glycerate. D-Glycerate + ATP <=> 2-Phospho-D-glycerate + ADP (R08572, EC 2.7.1.165). Catalysed by glycerate 2-kinase: Mspyr1_22760.
  2-Phospho-D-glycerate <=> Phosphoenolpyruvate. 2-Phospho-D-glycerate <=> Phosphoenolpyruvate + H2O (R00658, EC 4.2.1.11). Catalysed by enolase 1/2/3: Mspyr1_13570.
  2-Phospho-D-glycerate <=> 3-Phospho-D-glycerate (R01518, EC 5.4.2.11). Catalysed by 2,3-bisphosphoglycerate-dependent phosphoglycerate mutase: Mspyr1_07000.
  Ammonia <=> L-Glutamine. L-Glutamine + H2O <=> L-Glutamate + Ammonia (R00256, EC 3.5.1.2, 6.3.5.5). Catalysed by glutaminase: Mspyr1_17640; carbamoyl-phosphate synthase large subunit: Mspyr1_30840; carbamoyl-phosphate synthase small subunit: Mspyr1_30850; phosphoribosylformylglycinamidine synthase subunit PurQ / glutaminase: Mspyr1_10110.
  L-Proline <=> (S)-1-Pyrroline-5-carboxylate. L-Proline + NAD+ <=> (S)-1-Pyrroline-5-carboxylate + NADH + H+ (R01248, EC 1.5.1.2). Catalysed by pyrroline-5-carboxylate reductase: Mspyr1_07090.
  L-Proline <=> (S)-1-Pyrroline-5-carboxylate. L-Proline + NADP+ <=> (S)-1-Pyrroline-5-carboxylate + NADPH + H+ (R01251, EC 1.5.1.2). Catalysed by pyrroline-5-carboxylate reductase: Mspyr1_07090.
  L-Proline <=> (S)-1-Pyrroline-5-carboxylate. L-Proline + Quinone <=> (S)-1-Pyrroline-5-carboxylate + Hydroquinone (R01253, EC 1.5.5.2). Catalysed by RHH-type transcriptional regulator, proline utilization regulon repressor / proline dehydrogenase / delta 1-pyrroline-5-carboxylate dehydrogenase: Mspyr1_16040.
  ATP + Glycerol <=> ADP + sn-Glycerol 3-phosphate (R00847, EC 2.7.1.30). Catalysed by glycerol kinase: Mspyr1_20850, Mspyr1_48510.
  Links sn-Glycerol 3-phosphate and Glycerol. sn-Glycerol 3-phosphate + H2O <=> Glycerol + Orthophosphate (R00841, EC 3.1.3.21). Catalysed by glycerol-1-phosphatase: Mspyr1_28500.
  Links 1-Acylglycerol and Glycerol. 1-Acylglycerol + H2O <=> Glycerol + Fatty acid (R01351, EC 3.1.1.23). Catalysed by acylglycerol lipase: Mspyr1_02410.
  Links D-Glyceraldehyde and D-Glycerate. D-Glyceraldehyde + NAD+ + H2O <=> D-Glycerate + NADH + H+ (R01752, EC 1.2.1.3). Catalysed by aldehyde dehydrogenase (NAD+): Mspyr1_00900, Mspyr1_03260, Mspyr1_09860, Mspyr1_11810, Mspyr1_19290, Mspyr1_34620, Mspyr1_34940, Mspyr1_36850, Mspyr1_42090.
  Links Triacylglycerol and 1,2-Diacyl-sn-glycerol. Triacylglycerol + H2O <=> 1,2-Diacyl-sn-glycerol + Fatty acid (R02250, EC 3.1.1.3). Catalysed by triacylglycerol lipase: Mspyr1_38260, Mspyr1_40480, Mspyr1_42880.
  CDP-diacylglycerol <=> Phosphatidylserine. CDP-diacylglycerol + L-Serine <=> CMP + Phosphatidylserine (R01800, EC 2.7.8.8). Catalysed by CDP-diacylglycerol---serine O-phosphatidyltransferase: Mspyr1_06270.
  Phosphatidylserine <=> Phosphatidylethanolamine. Phosphatidylserine <=> Phosphatidylethanolamine + CO2 (R02055, EC 4.1.1.65). Catalysed by phosphatidylserine decarboxylase: Mspyr1_06280.
  Phosphatidate <=> CDP-diacylglycerol. CTP + Phosphatidate <=> Diphosphate + CDP-diacylglycerol (R01799, EC 2.7.7.41). Catalysed by phosphatidate cytidylyltransferase: Mspyr1_34650.
  Phosphatidate <=> 1-Acyl-sn-glycerol 3-phosphate. Phosphatidate + CoA <=> 1-Acyl-sn-glycerol 3-phosphate + Acyl-CoA (R02241, EC 2.3.1.51). Catalysed by 1-acyl-sn-glycerol-3-phosphate acyltransferase: Mspyr1_23000.
  1,2-Diacyl-sn-glycerol <=> Phosphatidate. ATP + 1,2-Diacyl-sn-glycerol <=> ADP + Phosphatidate (R02240, EC 2.7.1.107). Catalysed by diacylglycerol kinase (ATP): Mspyr1_22110.
  Links Triacylglycerol and 1,2-Diacyl-sn-glycerol. Triacylglycerol + CoA <=> 1,2-Diacyl-sn-glycerol + Acyl-CoA (R02251, EC 2.3.1.20). Catalysed by wax synthase / diacylglycerol O-acyltransferase: Mspyr1_03150, Mspyr1_08590, Mspyr1_14270, Mspyr1_18540, Mspyr1_19680, Mspyr1_19930, Mspyr1_34340, Mspyr1_43950, Mspyr1_51300; diacylglycerol O-acyltransferase / trehalose O-mycolyltransferase / mycolyltransferase Ag85: Mspyr1_25670, Mspyr1_26640, Mspyr1_38580, Mspyr1_45660, Mspyr1_50230, Mspyr1_54460.
  ADP <=> ATP. ATP + NDP <=> ADP + Nucleoside triphosphate (R00331, EC 2.7.4.6). Catalysed by nucleoside-diphosphate kinase: Mspyr1_20680.
  L-Ornithine <=> L-Glutamate 5-semialdehyde. L-Ornithine + 2-Oxoglutarate <=> L-Glutamate 5-semialdehyde + L-Glutamate (R00667, EC 2.6.1.13). Catalysed by ornithine--oxo-acid transaminase: Mspyr1_44890.
  L-Glutamate 5-semialdehyde <=> L-Glutamyl 5-phosphate. L-Glutamate 5-semialdehyde + Orthophosphate + NADP+ <=> L-Glutamyl 5-phosphate + NADPH + H+ (R03313, EC 1.2.1.41). Catalysed by glutamate-5-semialdehyde dehydrogenase: Mspyr1_20790.
  N-Acetyl-L-glutamate 5-semialdehyde <=> N-Acetyl-L-glutamate 5-phosphate. N-Acetyl-L-glutamate 5-semialdehyde + Orthophosphate + NADP+ <=> N-Acetyl-L-glutamate 5-phosphate + NADPH + H+ (R03443, EC 1.2.1.38). Catalysed by N-acetyl-gamma-glutamyl-phosphate reductase: Mspyr1_28720.
  N-Methylputrescine <=> 1-Methylpyrrolinium. N-Methylputrescine + Oxygen + H+ <=> 1-Methylpyrrolinium + Hydrogen peroxide + Ammonia (R04027, EC 1.4.3.21). Catalysed by primary-amine oxidase: Mspyr1_24430, Mspyr1_34680.
  sn-Glycerol 3-phosphate <=> Glycerone phosphate. sn-Glycerol 3-phosphate + NAD+ <=> Glycerone phosphate + NADH + H+ (R00842, EC 1.1.1.94). Catalysed by glycerol-3-phosphate dehydrogenase (NAD(P)+): Mspyr1_08140, Mspyr1_35640.
  sn-Glycerol 3-phosphate <=> Glycerone phosphate. sn-Glycerol 3-phosphate + NADP+ <=> Glycerone phosphate + NADPH + H+ (R00844, EC 1.1.1.94). Catalysed by glycerol-3-phosphate dehydrogenase (NAD(P)+): Mspyr1_08140, Mspyr1_35640.
  sn-Glycerol 3-phosphate <=> Glycerone phosphate. sn-Glycerol 3-phosphate + FAD <=> Glycerone phosphate + FADH2 (R00848, EC 1.1.5.3). Catalysed by glycerol-3-phosphate dehydrogenase: Mspyr1_20840, Mspyr1_22140, Mspyr1_42310.

Name of this pathway: Biosynthesis of secondary metabolites - Mycolicibacterium gilvum Spyr1
KEGG pathway msp01110
